# Pentose phosphate pathway - Burkholderia cepacia ATCC 25416
KEGG pathway bcep00030
Organism: Burkholderia cepacia ATCC 25416 (Prokaryotes > Bacteria > Betaproteobacteria > Burkholderia)
Projected from a reference pathway through KEGG orthologs, so not all of it need apply to this organism.
Class: Metabolism > Carbohydrate metabolism

[Pentose phosphate pathway (Pentose phosphate cycle) (module M00004, complete in this genome)]
1) beta-D-Glucose 6-phosphate => D-Glucono-1,5-lactone 6-phosphate. beta-D-Glucose 6-phosphate + NADP+ <=> D-Glucono-1,5-lactone 6-phosphate + NADPH + H+ (R02736, EC 1.1.1.363, 1.1.1.49). Catalysed by glucose-6-phosphate 1-dehydrogenase: APZ15_08500, APZ15_23515. Alternatively: beta-D-Glucose 6-phosphate + NAD+ <=> D-Glucono-1,5-lactone 6-phosphate + NADH + H+ (R10907, EC 1.1.1.363). Catalysed by glucose-6-phosphate 1-dehydrogenase: APZ15_08500, APZ15_23515.
2) D-Glucono-1,5-lactone 6-phosphate => 6-Phospho-D-gluconate. D-Glucono-1,5-lactone 6-phosphate + H2O <=> 6-Phospho-D-gluconate (R02035, EC 3.1.1.31). Catalysed by 6-phosphogluconolactonase: APZ15_08495; 6-phosphogluconolactonase: APZ15_16195, APZ15_16965, APZ15_38190.
3) 6-Phospho-D-gluconate => D-Ribulose 5-phosphate. 6-Phospho-D-gluconate + NADP+ <=> D-Ribulose 5-phosphate + CO2 + NADPH + H+ (R01528, EC 1.1.1.44). Catalysed by 6-phosphogluconate dehydrogenase: APZ15_19745. Alternatively: 6-Phospho-D-gluconate + NAD+ <=> D-Ribulose 5-phosphate + CO2 + NADH + H+ (R10221, EC 1.1.1.343). Catalysed by 6-phosphogluconate dehydrogenase: APZ15_19745.
4) D-Ribulose 5-phosphate <=> D-Xylulose 5-phosphate (R01529, EC 5.1.3.1). Catalysed by ribulose-phosphate 3-epimerase: APZ15_06235.
5) From the product of step 3: D-Ribulose 5-phosphate <=> D-Ribose 5-phosphate. D-Ribose 5-phosphate <=> D-Ribulose 5-phosphate (R01056, EC 5.3.1.6). Catalysed by ribose 5-phosphate isomerase A: APZ15_11605.
6) D-Ribose 5-phosphate + D-Xylulose 5-phosphate <=> Sedoheptulose 7-phosphate + D-Glyceraldehyde 3-phosphate. Sedoheptulose 7-phosphate + D-Glyceraldehyde 3-phosphate <=> D-Ribose 5-phosphate + D-Xylulose 5-phosphate (R01641, EC 2.2.1.1). Catalysed by transketolase: APZ15_06755, APZ15_34215, APZ15_34220, APZ15_35695.
7) Sedoheptulose 7-phosphate + D-Glyceraldehyde 3-phosphate <=> D-Erythrose 4-phosphate + D-Fructose 6-phosphate (R08575, EC 2.2.1.2). Catalysed by transaldolase: APZ15_17030.
8) D-Erythrose 4-phosphate + D-Xylulose 5-phosphate <=> D-Fructose 6-phosphate + D-Glyceraldehyde 3-phosphate. D-Fructose 6-phosphate + D-Glyceraldehyde 3-phosphate <=> D-Erythrose 4-phosphate + D-Xylulose 5-phosphate (R01067, EC 2.2.1.1). Catalysed by transketolase: APZ15_06755, APZ15_34215, APZ15_34220, APZ15_35695.
9) D-Fructose 6-phosphate <=> alpha-D-Glucose 6-phosphate. alpha-D-Glucose 6-phosphate <=> D-Fructose 6-phosphate (R13199, EC 5.3.1.9). Catalysed by glucose-6-phosphate isomerase: APZ15_14530.
10) alpha-D-Glucose 6-phosphate <=> beta-D-Glucose 6-phosphate (R02739, EC 5.3.1.9). Catalysed by glucose-6-phosphate isomerase: APZ15_14530.

[Entner-Doudoroff pathway, glucose-6P => glyceraldehyde-3P + pyruvate (module M00008, complete in this genome)]
1) beta-D-Glucose 6-phosphate => D-Glucono-1,5-lactone 6-phosphate. Reaction R02736 (APZ15_08500, APZ15_23515), as in step 1 of module M00004.
2) D-Glucono-1,5-lactone 6-phosphate => 6-Phospho-D-gluconate. Reaction R02035 (APZ15_08495, APZ15_16195, APZ15_16965, APZ15_38190), as in step 2 of module M00004.
3) 6-Phospho-D-gluconate => 2-Dehydro-3-deoxy-6-phospho-D-gluconate. 6-Phospho-D-gluconate <=> 2-Dehydro-3-deoxy-6-phospho-D-gluconate + H2O (R02036, EC 4.2.1.12). Catalysed by phosphogluconate dehydratase: APZ15_06875.
4) 2-Dehydro-3-deoxy-6-phospho-D-gluconate <=> D-Glyceraldehyde 3-phosphate + Pyruvate (R05605, EC 4.1.2.14). Catalysed by 2-dehydro-3-deoxyphosphogluconate aldolase / (4S)-4-hydroxy-2-oxoglutarate aldolase: APZ15_06880.

[Further reactions]
* D-Fructose 1,6-bisphosphate <=> D-Glyceraldehyde 3-phosphate. D-Fructose 1,6-bisphosphate <=> Glycerone phosphate + D-Glyceraldehyde 3-phosphate (R01068, EC 4.1.2.13). Catalysed by fructose-bisphosphate aldolase, class II: APZ15_01030.
* D-Ribose 5-phosphate <=> 5-Phospho-alpha-D-ribose 1-diphosphate. ATP + D-Ribose 5-phosphate <=> AMP + 5-Phospho-alpha-D-ribose 1-diphosphate (R01049, EC 2.7.6.1). Catalysed by ribose-phosphate pyrophosphokinase: APZ15_01880.
* 2-Dehydro-3-deoxy-D-gluconate => 2-Dehydro-3-deoxy-6-phospho-D-gluconate. ATP + 2-Dehydro-3-deoxy-D-gluconate <=> ADP + 2-Dehydro-3-deoxy-6-phospho-D-gluconate (R01541, EC 2.7.1.45). Catalysed by 2-dehydro-3-deoxygluconokinase: APZ15_13525, APZ15_13780.
* D-Glyceraldehyde 3-phosphate => 3-Phospho-D-glycerate. D-Glyceraldehyde 3-phosphate + NADP+ + H2O <=> 3-Phospho-D-glycerate + NADPH + H+ (R01058, EC 1.2.1.9). Catalysed by glyceraldehyde-3-phosphate dehydrogenase (NADP+): APZ15_27260.
* D-Fructose 1,6-bisphosphate => D-Fructose 6-phosphate. D-Fructose 1,6-bisphosphate + H2O <=> D-Fructose 6-phosphate + Orthophosphate (R00762, EC 3.1.3.11). Catalysed by fructose-1,6-bisphosphatase I: APZ15_08770.
* alpha-D-Glucose 6-phosphate <=> beta-D-Fructose 6-phosphate (R02740, EC 5.3.1.9). Catalysed by glucose-6-phosphate isomerase: APZ15_14530.
* D-Gluconic acid => 6-Phospho-D-gluconate. ATP + D-Gluconic acid <=> ADP + 6-Phospho-D-gluconate (R01737, EC 2.7.1.12). Catalysed by gluconokinase: APZ15_06890.
* D-Gluconic acid <=> 2-Keto-D-gluconic acid. D-Gluconic acid + NADP+ <=> 2-Keto-D-gluconic acid + NADPH + H+ (R01739, EC 1.1.1.215). Catalysed by glyoxylate/hydroxypyruvate/2-ketogluconate reductase: APZ15_09225, APZ15_13515.
* D-Gluconic acid => 2-Keto-D-gluconic acid. D-Gluconic acid + FAD <=> 2-Keto-D-gluconic acid + FADH2 (R01741, EC 1.1.99.3). Catalysed by gluconate 2-dehydrogenase alpha chain: APZ15_17880; gluconate 2-dehydrogenase gamma chain: APZ15_17885; gluconate 2-dehydrogenase (acceptor) , cytochrome c subunit: APZ15_17875, APZ15_31720.
* D-Glucose => D-Glucono-1,5-lactone. D-Glucose + Quinone <=> D-Glucono-1,5-lactone + Hydroquinone (R00305, EC 1.1.5.9). Catalysed by glucose dehydrogenase: APZ15_30355.
* D-Glucono-1,5-lactone => D-Gluconic acid. D-Glucono-1,5-lactone + H2O <=> D-Gluconic acid (R01519, EC 3.1.1.17). Catalysed by gluconolactonase: APZ15_23485.
* D-Ribose <=> D-Ribose 5-phosphate. ATP + D-Ribose <=> ADP + D-Ribose 5-phosphate (R01051, EC 2.7.1.15). Catalysed by ribokinase: APZ15_12600, APZ15_33610.
* alpha-D-Ribose 1-phosphate <=> D-Ribose 5-phosphate (R01057, EC 5.4.2.2). Catalysed by phosphomannomutase / phosphoglucomutase: APZ15_08165.
* 2-Deoxy-D-ribose 5-phosphate <=> D-Glyceraldehyde 3-phosphate. 2-Deoxy-D-ribose 5-phosphate <=> D-Glyceraldehyde 3-phosphate + Acetaldehyde (R01066, EC 4.1.2.4). Catalysed by deoxyribose-phosphate aldolase: APZ15_37295.
* Deoxyribose <=> 2-Deoxy-D-ribose 5-phosphate. 2-Deoxy-D-ribose 5-phosphate + ADP <=> Deoxyribose + ATP (R02750, EC 2.7.1.15, 2.7.1.229). Catalysed by ribokinase: APZ15_12600, APZ15_33610; deoxyribokinase: APZ15_37275.

[Modules complete in this genome]
* Pentose phosphate pathway (Pentose phosphate cycle) (M00004)
* PRPP biosynthesis, ribose-5P => PRPP (M00005)
* Pentose phosphate pathway, oxidative phase, glucose-6P => ribulose-5P (M00006)
* Pentose phosphate pathway, non-oxidative phase, fructose-6P => ribose-5P (M00007)
* Entner-Doudoroff pathway, glucose-6P => glyceraldehyde-3P + pyruvate (M00008)
